ATP-driven transport in an organism or community that the file does not name
Subsystem of SRR9274596.asm1 (Gibbons-Lab/2021_microbiome_course_data), a genome-scale metabolic model of an organism or community that the file does not name. It holds 10 reactions and 7 genes.
The model file names no subsystems; reactions are grouped by the subsystem or pathway that their identifiers have in BiGG, VMH, KEGG or MetaCyc, so a group may be only a fragment of its pathway.

reaction | equation | compartment | EC | gene rule | PMID
L-arginine transport via ABC system | L-Arginine [extracellular space] + ATP [cytosol] + H2O [cytosol] -> ADP [cytosol] + L-Arginine [cytosol] + H+ [cytosol] + Phosphate [cytosol] | several | 3.6.3.21 | k141_199_19 or k141_264_36 or k141_271_21 or k141_343_222 or k141_376_1 | -
L-asparagine transport via ABC system | L-Asparagine [extracellular space] + ATP [cytosol] + H2O [cytosol] -> ADP [cytosol] + L-Asparagine [cytosol] + H+ [cytosol] + Phosphate [cytosol] | several | - | k141_199_19 or k141_264_36 or k141_376_1 | -
Glycine transport via ABC system | ATP [cytosol] + Glycine [extracellular space] + H2O [cytosol] -> ADP [cytosol] + Glycine [cytosol] + H+ [cytosol] + Phosphate [cytosol] | several | - | k141_199_19 or k141_264_36 or k141_376_1 | -
L-lysine transport via ABC system | ATP [cytosol] + H2O [cytosol] + L-Lysine [extracellular space] -> ADP [cytosol] + H+ [cytosol] + L-Lysine [cytosol] + Phosphate [cytosol] | several | 3.6.3.21 | k141_199_19 or k141_264_36 or k141_376_1 | -
NAabc | ATP [cytosol] + H2O [cytosol] + Sodium [extracellular space] -> ADP [cytosol] + H+ [cytosol] + Sodium [cytosol] + Phosphate [cytosol] | several | - | k141_457_44 | -
PHEabc | ATP [cytosol] + H2O [cytosol] + L-Phenylalanine [extracellular space] -> ADP [cytosol] + H+ [cytosol] + L-Phenylalanine [cytosol] + Phosphate [cytosol] | several | - | k141_199_19 or k141_264_36 or k141_376_1 | -
L-serine transport via ABC system | ATP [cytosol] + H2O [cytosol] + L-Serine [extracellular space] -> ADP [cytosol] + H+ [cytosol] + Phosphate [cytosol] + L-Serine [cytosol] | several | - | k141_199_19 or k141_264_36 or k141_376_1 | -
L-threonine transport via ABC system | ATP [cytosol] + H2O [cytosol] + L-Threonine [extracellular space] -> ADP [cytosol] + H+ [cytosol] + Phosphate [cytosol] + L-Threonine [cytosol] | several | - | k141_199_19 or k141_264_36 or k141_376_1 or k141_376_3 | -
TRPabc | ATP [cytosol] + H2O [cytosol] + L-Tryptophan [extracellular space] -> ADP [cytosol] + H+ [cytosol] + Phosphate [cytosol] + L-Tryptophan [cytosol] | several | - | k141_199_19 or k141_264_36 or k141_376_1 | -
TYRabc | ATP [cytosol] + H2O [cytosol] + L-Tyrosine [extracellular space] -> ADP [cytosol] + H+ [cytosol] + Phosphate [cytosol] + L-Tyrosine [cytosol] | several | - | k141_199_19 or k141_264_36 or k141_376_1 | -

Genes: k141_199_19, k141_264_36, k141_271_21, k141_343_222, k141_376_1, k141_457_44, k141_376_3